One subsystem of YL44 (AGStecher/OMM12-Resource), a genome-scale metabolic model of Akkermansia muciniphila: 3 reactions and 6 genes.

- H2O + ATP -> Phosphate + H+ + ADP in the cytosol. ATP phosphohydrolase (protein-secreting) (EC 7.1.2.2, 3.6.3.14), encoded by (QQR32639_1 and QQR34364_1) or QQR32313_1 or QQR33440_1 or QQR33443_1.
- NH3 + ATP + UTP -> Phosphate + 2 H+ + ADP + CTP in the cytosol. UTP:ammonia ligase(ADP-forming) (EC 6.3.4.2), encoded by QQR34351_1.
- H2O + ATP + L-Glutamine + UTP -> Phosphate + 2 H+ + ADP + L-Glutamate + CTP in the cytosol. UTP:L-glutamine amido-ligase (ADP-forming) (EC 6.3.4.2), encoded by QQR34351_1.

Genes: QQR32639_1, QQR34364_1, QQR32313_1, QQR33440_1, QQR33443_1, QQR34351_1

Subsystem: UTP and CTP dephosphorylation II